One subsystem of Lactobacillus pantheris DSM 15945 = JCM 12539 = NBRC 106106 (Tjmoutinho/Lactobacillus), a genome-scale metabolic model of Lacticaseibacillus pantheris DSM 15945 = JCM 12539 = NBRC 106106: 3 reactions and 1 gene.
The model file names no subsystems; reactions are grouped by the subsystem or pathway that their identifiers have in BiGG, VMH, KEGG or MetaCyc, so a group may be only a fragment of its pathway.

1. rxn07875, EC 1.2.1.-, 1.2.1.86
   H2O + NAD + Geranial <-> NADH + 2 H+ + Geranic acid  (cytosol)
   Genes: 1423783_._5_._peg_._1955

2. rxn07876, EC 1.2.1.-
   H2O + NAD + (R)-(+)-Citronellal <-> NADH + 2 H+ + Citronellate  (cytosol)
   Genes: 1423783_._5_._peg_._1955

3. rxn07885, EC 1.2.1.-
   H2O + NAD + (S)-(-)-Citronellal <-> NADH + 2 H+ + Citronellate  (cytosol)
   Genes: 1423783_._5_._peg_._1955

Subsystem: Geraniol degradation